1723384.0 (lanl/friendlyNets): Histidine metabolism
Organism: Fenollaria timonensis
5 reactions and 5 genes.
The model file names no subsystems; reactions are grouped by the subsystem or pathway that their identifiers have in BiGG, VMH, KEGG or MetaCyc, so a group may be only a fragment of its pathway.

reaction | equation | compartment | EC | gene rule | PMID
rxn00867_c0: L-histidine ammonia-lyase (urocanate-forming) | L-Histidine => Urocanate + NH3 | cytosol | 4.3.1.3 | WP_058259830.1 | -
rxn02085_c0: 4,5-Dihydro-4-oxo-5-imidazolepropanoate hydro-lyase | H+ + 4-Imidazolone-5-propanoate <=> H2O + Urocanate | cytosol | 4.2.1.49 | WP_058259831.1 | -
rxn02160_c0: L-Histidinol-phosphate phosphohydrolase | L-histidinol-phosphate + H2O => L-Histidinol + Phosphate | cytosol | 3.1.3.15 | WP_058260081.1 | -
rxn01642_c0: 4-imidazolone-5-propanoate amidohydrolase | 4-Imidazolone-5-propanoate + H2O + H+ => N-Formimino-L-glutamate | cytosol | 3.5.2.7 | WP_058259832.1 | -
rxn01641_c0: 5-Formiminotetrahydrofolate:L-glutamate N-formiminotransferase | L-Glutamate + 5-Formiminotetrahydrofolate <=> Tetrahydrofolate + N-Formimino-L-glutamate | cytosol | 2.1.2.5 | WP_058260011.1 or WP_058260011.1 | -

Genes: WP_058259830.1, WP_058260081.1, WP_058259832.1, WP_058259831.1, WP_058260011.1